Pathway: Biosynthesis of secondary metabolites - Lolium perenne (perennial ryegrass) (part 1 of 6)
KEGG pathway lper01110
Organism: Lolium perenne (perennial ryegrass) (Eukaryotes > Plants > Monocots > Grass family)
The steps and any description are KEGG's general ones. This genome's genes are matched to them by orthology.
Class: Pathway map

[Phytosterol biosynthesis, squalene 2,3-epoxide => campesterol/sitosterol (module M00917, complete in this genome)]
Step 1: (S)-2,3-Epoxysqualene <=> Cycloartenol (R03200, EC 5.4.99.8). Catalysed by cycloartenol synthase: 127305736, 127308415, 127311453, 127317955, 127341070.
Step 2: Cycloartenol <=> 24-Methylidenecycloartanol. Cycloartenol + S-Adenosyl-L-methionine <=> 24-Methylidenecycloartanol + S-Adenosyl-L-homocysteine (R07481, EC 2.1.1.41). Catalysed by sterol 24-C-methyltransferase: 127292258, 127323344.
Step 3: 24-Methylidenecycloartanol <=> 3beta-Hydroxy-4beta,14alpha-dimethyl-9beta,19-cyclo-5alpha-ergost-24(24(1))-en-4alpha-carboxylate. 24-Methylidenecycloartanol + 6 Ferrocytochrome b5 + 3 Oxygen + 6 H+ <=> 3beta-Hydroxy-4beta,14alpha-dimethyl-9beta,19-cyclo-5alpha-ergost-24(24(1))-en-4alpha-carboxylate + 6 Ferricytochrome b5 + 4 H2O (R12377, EC 1.14.18.10). Catalysed by plant 4,4-dimethylsterol C-4alpha-methyl-monooxygenase: 127294147, 127297591, 127308143.
Step 4: 3beta-Hydroxy-4beta,14alpha-dimethyl-9beta,19-cyclo-5alpha-ergost-24(24(1))-en-4alpha-carboxylate <=> Cycloeucalenone. 3beta-Hydroxy-4beta,14alpha-dimethyl-9beta,19-cyclo-5alpha-ergost-24(24(1))-en-4alpha-carboxylate + NAD+ <=> Cycloeucalenone + NADH + CO2 + H+ (R12371, EC 1.1.1.418). Catalysed by plant 3beta-hydroxysteroid-4alpha-carboxylate 3-dehydrogenase: 127294857, 127301852, 127302434, 127319506, 127330772, 127332432, 127335732, 127348623, 139829850.
Step 5: Cycloeucalenone <=> Cycloeucalenol. Reaction R12399. No gene is listed for this step.
Step 6: Cycloeucalenol <=> Obtusifoliol (R03775, EC 5.5.1.9). Catalysed by cycloeucalenol cycloisomerase: 127293914.
Step 7: Obtusifoliol <=> 4alpha-Methyl-5alpha-ergosta-8,14,24(28)-trien-3beta-ol. Obtusifoliol + 3 [Reduced NADPH---hemoprotein reductase] + 3 Oxygen <=> 4alpha-Methyl-5alpha-ergosta-8,14,24(28)-trien-3beta-ol + Formate + 3 [Oxidized NADPH---hemoprotein reductase] + 4 H2O (R05731, EC 1.14.14.154). Catalysed by sterol 14alpha-demethylase: 127294404, 127295438, 127299218, 127306063, 127306159, 127313503, 127314227, 127317243, 127329577, 127329907, 127330913, 127331249, 127333022, 127334440, 127335184, 127336786, 127344539, 127349289, 139830038, 139833416, 139835750.
Step 8: 4alpha-Methyl-5alpha-ergosta-8,14,24(28)-trien-3beta-ol <=> 4alpha-Methylfecosterol. 4alpha-Methyl-5alpha-ergosta-8,14,24(28)-trien-3beta-ol + NADPH + H+ <=> 4alpha-Methylfecosterol + NADP+ (R07483, EC 1.3.1.70). Catalysed by Delta14-sterol reductase: 127299065.
Step 9: 4alpha-Methylfecosterol <=> 24-Methylenelophenol (R07484, EC 5.3.3.5). Catalysed by cholestenol Delta-isomerase: 127311430, 127331353, 127341441.
Step 10: 24-Methylenelophenol <=> 24-Ethylidenelophenol. S-Adenosyl-L-methionine + 24-Methylenelophenol <=> S-Adenosyl-L-homocysteine + 24-Ethylidenelophenol (R05776, EC 2.1.1.143). Catalysed by 24-methylenesterol C-methyltransferase: 127297144, 127308055.
Step 11: 24-Ethylidenelophenol <=> 4alpha-Carboxy-stigmasta-7,24(24(1))-dien-3beta-ol. 24-Ethylidenelophenol + 6 Ferrocytochrome b5 + 3 Oxygen + 6 H+ <=> 4alpha-Carboxy-stigmasta-7,24(24(1))-dien-3beta-ol + 6 Ferricytochrome b5 + 4 H2O (R12379, EC 1.14.18.11). Catalysed by plant 4alpha-monomethylsterol monooxygenase: 127294651.
Step 12: 4alpha-Carboxy-stigmasta-7,24(24(1))-dien-3beta-ol <=> Avenastenone. 4alpha-Carboxy-stigmasta-7,24(24(1))-dien-3beta-ol + NAD+ <=> Avenastenone + NADH + CO2 + H+ (R12376, EC 1.1.1.418). Catalysed by plant 3beta-hydroxysteroid-4alpha-carboxylate 3-dehydrogenase: 127294857, 127301852, 127302434, 127319506, 127330772, 127332432, 127335732, 127348623, 139829850.
Step 13: Avenastenone <=> Delta7-Avenasterol. Reaction R12401. No gene is listed for this step.
Step 14: Delta7-Avenasterol <=> 5-Dehydroavenasterol. Delta7-Avenasterol + 2 Ferrocytochrome b5 + Oxygen + 2 H+ <=> 5-Dehydroavenasterol + 2 Ferricytochrome b5 + 2 H2O (R07486, EC 1.14.19.20). Catalysed by Delta7-sterol 5-desaturase: 127338124, 127341072.
Step 15: 5-Dehydroavenasterol <=> Isofucosterol (R07487, EC 1.3.1.21). Catalysed by 7-dehydrocholesterol reductase: 127317341.
Step 16: Isofucosterol <=> beta-Sitosterol. Isofucosterol + NADPH + H+ <=> beta-Sitosterol + NADP+ (R07488, EC 1.3.1.-). Catalysed by Delta24-sterol reductase: 127314306.
Step 17: From the product of step 9: 24-Methylenelophenol <=> 3beta-Hydroxyergosta-7,24(24(1))-dien-4alpha-carboxylate. 24-Methylenelophenol + 6 Ferrocytochrome b5 + 3 Oxygen + 6 H+ <=> 3beta-Hydroxyergosta-7,24(24(1))-dien-4alpha-carboxylate + 6 Ferricytochrome b5 + 4 H2O (R12378, EC 1.14.18.11). Catalysed by plant 4alpha-monomethylsterol monooxygenase: 127294651.
Step 18: 3beta-Hydroxyergosta-7,24(24(1))-dien-4alpha-carboxylate <=> Episterone. 3beta-Hydroxyergosta-7,24(24(1))-dien-4alpha-carboxylate + NAD+ <=> Episterone + NADH + CO2 + H+ (R12375, EC 1.1.1.418). Catalysed by plant 3beta-hydroxysteroid-4alpha-carboxylate 3-dehydrogenase: 127294857, 127301852, 127302434, 127319506, 127330772, 127332432, 127335732, 127348623, 139829850.
Step 19: Episterone <=> Episterol. Reaction R12400. No gene is listed for this step.
Step 20: Episterol <=> 5-Dehydroepisterol. Episterol + 2 Ferrocytochrome b5 + Oxygen + 2 H+ <=> 5-Dehydroepisterol + 2 Ferricytochrome b5 + 2 H2O (R07491, EC 1.14.19.20). Catalysed by Delta7-sterol 5-desaturase: 127338124, 127341072.
Step 21: 5-Dehydroepisterol <=> 24-Methylenecholesterol (R07492, EC 1.3.1.21). Catalysed by 7-dehydrocholesterol reductase: 127317341.
Step 22: 24-Methylenecholesterol <=> Campesterol. 24-Methylenecholesterol + NADPH + H+ <=> Campesterol + NADP+ (R07493, EC 1.3.1.-). Catalysed by Delta24-sterol reductase: 127314306.

[Jasmonic acid biosynthesis (module M00113, complete in this genome)]
Step 1: (9Z,12Z,15Z)-Octadecatrienoic acid <=> 13(S)-HPOT. (9Z,12Z,15Z)-Octadecatrienoic acid + Oxygen <=> 13(S)-HPOT (R07869, EC 1.13.11.12). Catalysed by lipoxygenase: 127294086, 127296979, 127307567, 127307568, 127307569, 127311299, 127316850, 127335021, 127341439.
Step 2: 13(S)-HPOT <=> (9Z,15Z)-(13S)-12,13-Epoxyoctadeca-9,11,15-trienoic acid. 13(S)-HPOT <=> (9Z,15Z)-(13S)-12,13-Epoxyoctadeca-9,11,15-trienoic acid + H2O (R07863, EC 4.2.1.92). Catalysed by hydroperoxide dehydratase: 127292676, 127296237, 127296241, 127306279, 127307742, 127324039.
Step 3: (9Z,15Z)-(13S)-12,13-Epoxyoctadeca-9,11,15-trienoic acid <=> (9S,13S,15Z)-12-Oxophyto-10,15-dienoate (R03402, EC 5.3.99.6). Catalysed by allene oxide cyclase: 127332563.
Step 4: (9S,13S,15Z)-12-Oxophyto-10,15-dienoate <=> (9S,13S,15Z)-12-Oxo-10,11-dihydrophyto-15-enoate. (9S,13S,15Z)-12-Oxo-10,11-dihydrophyto-15-enoate + NADP+ <=> (9S,13S,15Z)-12-Oxophyto-10,15-dienoate + NADPH + H+ (R03401, EC 1.3.1.42). Catalysed by 12-oxophytodienoic acid reductase: 127293426, 127295188, 127297232, 127307271, 127316191, 127317717, 127317721, 127318111, 127318501, 127319172, 127319200, 127326124, 127326167, 127326197, 127330469, 127334973, 127334977, 127341275, 127344512, 127345048, 139829763, 139829988, 139835806.
Step 5: (9S,13S,15Z)-12-Oxo-10,11-dihydrophyto-15-enoate <=> OPC8-CoA. ATP + (9S,13S,15Z)-12-Oxo-10,11-dihydrophyto-15-enoate + CoA <=> AMP + Diphosphate + OPC8-CoA (R07887, EC 6.2.1.-). Catalysed by OPC-8:0 CoA ligase 1: 127348079.
Step 6: OPC8-CoA <=> trans-2-Enoyl-OPC8-CoA. OPC8-CoA + FAD <=> trans-2-Enoyl-OPC8-CoA + FADH2 (R07888, EC 1.3.3.6). Catalysed by acyl-CoA oxidase: 127292701, 127292707, 127295278, 127311716, 127313681, 127313684.
Step 7: trans-2-Enoyl-OPC8-CoA <=> 3-Oxo-OPC8-CoA. 3-Hydroxy-OPC8-CoA <=> trans-2-Enoyl-OPC8-CoA + H2O (R07889, EC 4.2.1.17). Catalysed by enoyl-CoA hydratase/3-hydroxyacyl-CoA dehydrogenase: 127295720, 127317334, 127327153, 127349247. Alternatively: 3-Hydroxy-OPC8-CoA + NAD+ <=> 3-Oxo-OPC8-CoA + NADH + H+ (R07890, EC 1.1.1.211, 1.1.1.35). Catalysed by enoyl-CoA hydratase/3-hydroxyacyl-CoA dehydrogenase: 127295720, 127317334, 127327153, 127349247.
Step 8: 3-Oxo-OPC8-CoA <=> OPC6-CoA. OPC6-CoA + Acetyl-CoA <=> CoA + 3-Oxo-OPC8-CoA (R07891, EC 2.3.1.16). Catalysed by acetyl-CoA acyltransferase 1: 127299276, 127305339.
Step 9: OPC6-CoA <=> trans-2-Enoyl-OPC6-CoA. OPC6-CoA + FAD <=> trans-2-Enoyl-OPC6-CoA + FADH2 (R07892, EC 1.3.3.6). Catalysed by acyl-CoA oxidase: 127292701, 127292707, 127295278, 127311716, 127313681, 127313684.
Step 10: trans-2-Enoyl-OPC6-CoA <=> 3-Oxo-OPC6-CoA. 3-Hydroxy-OPC6-CoA <=> trans-2-Enoyl-OPC6-CoA + H2O (R07893, EC 4.2.1.17). Catalysed by enoyl-CoA hydratase/3-hydroxyacyl-CoA dehydrogenase: 127295720, 127317334, 127327153, 127349247. Alternatively: 3-Hydroxy-OPC6-CoA + NAD+ <=> 3-Oxo-OPC6-CoA + NADH + H+ (R07894, EC 1.1.1.211, 1.1.1.35). Catalysed by enoyl-CoA hydratase/3-hydroxyacyl-CoA dehydrogenase: 127295720, 127317334, 127327153, 127349247.
Step 11: 3-Oxo-OPC6-CoA <=> OPC4-CoA. OPC4-CoA + Acetyl-CoA <=> CoA + 3-Oxo-OPC6-CoA (R07895, EC 2.3.1.16). Catalysed by acetyl-CoA acyltransferase 1: 127299276, 127305339.
Step 12: OPC4-CoA <=> trans-2-Enoyl-OPC4-CoA. OPC4-CoA + FAD <=> trans-2-Enoyl-OPC4-CoA + FADH2 (R07896, EC 1.3.3.6). Catalysed by acyl-CoA oxidase: 127292701, 127292707, 127295278, 127311716, 127313681, 127313684.
Step 13: trans-2-Enoyl-OPC4-CoA <=> 3-Oxo-OPC4-CoA. 3-Hydroxy-OPC4-CoA <=> trans-2-Enoyl-OPC4-CoA + H2O (R07897, EC 4.2.1.17). Catalysed by enoyl-CoA hydratase/3-hydroxyacyl-CoA dehydrogenase: 127295720, 127317334, 127327153, 127349247. Alternatively: 3-Hydroxy-OPC4-CoA + NAD+ <=> 3-Oxo-OPC4-CoA + NADH + H+ (R07898, EC 1.1.1.211, 1.1.1.35). Catalysed by enoyl-CoA hydratase/3-hydroxyacyl-CoA dehydrogenase: 127295720, 127317334, 127327153, 127349247.
Step 14: 3-Oxo-OPC4-CoA <=> (+)-7-Isojasmonic acid CoA. (+)-7-Isojasmonic acid CoA + Acetyl-CoA <=> CoA + 3-Oxo-OPC4-CoA (R07899, EC 2.3.1.16). Catalysed by acetyl-CoA acyltransferase 1: 127299276, 127305339.
Step 15: (+)-7-Isojasmonic acid CoA => (+)-7-Isojasmonic acid. Reaction R07902. No gene is listed for this step.

[Monolignol biosynthesis, phenylalanine/tyrosine => monolignol (module M00039, complete in this genome)]
Step 1: L-Phenylalanine <=> trans-Cinnamate. L-Phenylalanine <=> trans-Cinnamate + Ammonia (R00697, EC 4.3.1.24, 4.3.1.25). Catalysed by phenylalanine ammonia-lyase: 127307029, 127326489, 127335611, 127335613, 127335616, 127343773, 127343774, 127343775, 127344933, 127344934, 127344936, 139829733, 139829915, 139829917, 139832800; phenylalanine/tyrosine ammonia-lyase: 127300268, 127307030.
Step 2: trans-Cinnamate <=> 4-Coumarate. trans-Cinnamate + [Reduced NADPH---hemoprotein reductase] + Oxygen <=> 4-Coumarate + [Oxidized NADPH---hemoprotein reductase] + H2O (R02253, EC 1.14.14.91). Catalysed by trans-cinnamate 4-monooxygenase: 127308266, 127333043, 127341127, 127344797.
Step 3: New starting compound: L-Tyrosine <=> 4-Coumarate. L-Tyrosine <=> 4-Coumarate + Ammonia (R00737, EC 4.3.1.25). Catalysed by phenylalanine/tyrosine ammonia-lyase: 127300268, 127307030.
Step 4: 4-Coumarate <=> p-Coumaroyl-CoA. ATP + 4-Coumarate + CoA <=> AMP + Diphosphate + p-Coumaroyl-CoA (R01616, EC 6.2.1.12). Catalysed by 4-coumarate--CoA ligase: 127293894, 127293896, 127296751, 127306572, 127308048, 127311750, 127312277, 127318566, 127324191, 127329547, 127336710, 127336717, 127344997.
Step 5: p-Coumaroyl-CoA <=> 4-Hydroxycinnamyl aldehyde. 4-Hydroxycinnamyl aldehyde + CoA + NADP+ <=> p-Coumaroyl-CoA + NADPH + H+ (R01615, EC 1.2.1.44). Catalysed by cinnamoyl-CoA reductase: 127292246, 127292247, 127292248, 127300317, 127301016, 127301553, 127301633, 127305413, 127305414, 127305417, 127305418, 127308093, 127309844, 127319112, 127326300, 127329868, 127342660, 139829874.
Step 6: 4-Hydroxycinnamyl aldehyde <=> 4-Coumaryl alcohol. 4-Hydroxycinnamyl aldehyde + NADPH + H+ <=> 4-Coumaryl alcohol + NADP+ (R07437, EC 1.1.1.195). Catalysed by cinnamyl-alcohol dehydrogenase: 127292019, 127301293, 127301298, 127303680, 127303721, 127308169, 127314549, 127318078, 127331178, 127331204, 139829659.
Step 7: From the product of step 4: p-Coumaroyl-CoA <=> 4-Coumaroylshikimate. p-Coumaroyl-CoA + Shikimate <=> CoA + 4-Coumaroylshikimate (R02416, EC 2.3.1.133). Catalysed by shikimate O-hydroxycinnamoyltransferase: 127294551, 127297272, 127297386, 127301529, 127305762, 127306640, 127313857, 127315984, 127316199, 127316482, 127317247, 127317924, 127317929, 127318569, 127336648, 127337163, 127345803.
Step 8: 4-Coumaroylshikimate <=> 5-O-Caffeoylshikimic acid. 4-Coumaroylshikimate + [Reduced NADPH---hemoprotein reductase] + Oxygen <=> 5-O-Caffeoylshikimic acid + [Oxidized NADPH---hemoprotein reductase] + H2O (R06582, EC 1.14.14.96). Catalysed by 5-O-(4-coumaroyl)-D-quinate 3'-monooxygenase: 127318794, 127344160.
Step 9: 5-O-Caffeoylshikimic acid <=> Caffeoyl-CoA. 5-O-Caffeoylshikimic acid + CoA <=> Caffeoyl-CoA + Shikimate (R07433, EC 2.3.1.133). Catalysed by shikimate O-hydroxycinnamoyltransferase: 127294551, 127297272, 127297386, 127301529, 127305762, 127306640, 127313857, 127315984, 127316199, 127316482, 127317247, 127317924, 127317929, 127318569, 127336648, 127337163, 127345803.
Step 10: Caffeoyl-CoA <=> Feruloyl-CoA. S-Adenosyl-L-methionine + Caffeoyl-CoA <=> S-Adenosyl-L-homocysteine + Feruloyl-CoA (R01942, EC 2.1.1.104). Catalysed by caffeoyl-CoA O-methyltransferase: 127302028, 127318074.
Step 11: Feruloyl-CoA <=> Coniferyl aldehyde. Coniferyl aldehyde + CoA + NADP+ <=> Feruloyl-CoA + NADPH + H+ (R02193, EC 1.2.1.44). Catalysed by cinnamoyl-CoA reductase: 127292246, 127292247, 127292248, 127300317, 127301016, 127301553, 127301633, 127305413, 127305414, 127305417, 127305418, 127308093, 127309844, 127319112, 127326300, 127329868, 127342660, 139829874.
Step 12: Coniferyl aldehyde <=> Coniferyl alcohol. Coniferyl alcohol + NADP+ <=> Coniferyl aldehyde + NADPH + H+ (R02593, EC 1.1.1.195). Catalysed by cinnamyl-alcohol dehydrogenase: 127292019, 127301293, 127301298, 127303680, 127303721, 127308169, 127314549, 127318078, 127331178, 127331204, 139829659.
Step 13: From the product of step 11: Coniferyl aldehyde <=> 5-Hydroxyconiferaldehyde. Coniferyl aldehyde + NADPH + H+ + Oxygen <=> 5-Hydroxyconiferaldehyde + NADP+ + H2O (R06572, EC 1.14.13.-). Catalysed by ferulate-5-hydroxylase: 127305986, 127311976, 127313496.
Step 14: 5-Hydroxyconiferaldehyde <=> Sinapoyl aldehyde. 5-Hydroxyconiferaldehyde + S-Adenosyl-L-methionine <=> Sinapoyl aldehyde + S-Adenosyl-L-homocysteine (R06576, EC 2.1.1.68). Catalysed by caffeic acid 3-O-methyltransferase / acetylserotonin O-methyltransferase / flavone 3'-O-methyltransferase: 127314881.
Step 15: Sinapoyl aldehyde <=> Sinapyl alcohol. Sinapyl alcohol + NADP+ <=> Sinapoyl aldehyde + NADPH + H+ (R03918, EC 1.1.1.195). Catalysed by cinnamyl-alcohol dehydrogenase: 127292019, 127301293, 127301298, 127303680, 127303721, 127308169, 127314549, 127318078, 127331178, 127331204, 139829659.

[Tocopherol/tocotorienol biosynthesis, homogentisate + phytyl/geranylgeranyl-PP => tocopherol/tocotorienol (module M00112, complete in this genome)]
Step 1: Phytyl diphosphate + Homogentisate <=> 2-Methyl-6-phytylquinol. Phytyl diphosphate + Homogentisate <=> 2-Methyl-6-phytylquinol + Diphosphate + CO2 (R07500, EC 2.5.1.115). Catalysed by homogentisate phytyltransferase / homogentisate geranylgeranyltransferase: 127311766, 127313132.
Step 2: 2-Methyl-6-phytylquinol <=> 2,3-Dimethyl-5-phytylquinol. 2-Methyl-6-phytylquinol + S-Adenosyl-L-methionine <=> 2,3-Dimethyl-5-phytylquinol + S-Adenosyl-L-homocysteine (R07501, EC 2.1.1.295). Catalysed by MPBQ/MSBQ methyltransferase: 127298576, 127321998, 127341353, 127341354.
Step 3: 2,3-Dimethyl-5-phytylquinol <=> gamma-Tocopherol (R07502, EC 5.5.1.24). Catalysed by tocopherol cyclase: 127320950.
Step 4: gamma-Tocopherol <=> alpha-Tocopherol. S-Adenosyl-L-methionine + gamma-Tocopherol <=> S-Adenosyl-L-homocysteine + alpha-Tocopherol (R07236, EC 2.1.1.95). Catalysed by tocopherol O-methyltransferase: 127306535.
Step 5: From the product of step 1: 2-Methyl-6-phytylquinol <=> delta-Tocopherol (R07503, EC 5.5.1.24). Catalysed by tocopherol cyclase: 127320950.
Step 6: delta-Tocopherol <=> beta-Tocopherol. delta-Tocopherol + S-Adenosyl-L-methionine <=> beta-Tocopherol + S-Adenosyl-L-homocysteine (R07504, EC 2.1.1.95). Catalysed by tocopherol O-methyltransferase: 127306535.
Step 7: From the substrate of step 1: Geranylgeranyl diphosphate + Homogentisate <=> 6-Geranylgeranyl-2-methylbenzene-1,4-diol. Geranylgeranyl diphosphate + Homogentisate <=> Diphosphate + 6-Geranylgeranyl-2-methylbenzene-1,4-diol + CO2 (R10708, EC 2.5.1.116). Catalysed by homogentisate phytyltransferase / homogentisate geranylgeranyltransferase: 127311766, 127313132.
Step 8: 6-Geranylgeranyl-2-methylbenzene-1,4-diol <=> 6-Geranylgeranyl-2,3-dimethylbenzene-1,4-diol. S-Adenosyl-L-methionine + 6-Geranylgeranyl-2-methylbenzene-1,4-diol <=> S-Adenosyl-L-homocysteine + 6-Geranylgeranyl-2,3-dimethylbenzene-1,4-diol (R10710, EC 2.1.1.295). Catalysed by MPBQ/MSBQ methyltransferase: 127298576, 127321998, 127341353, 127341354.
Step 9: 6-Geranylgeranyl-2,3-dimethylbenzene-1,4-diol <=> gamma-Tocotrienol. gamma-Tocotrienol <=> 6-Geranylgeranyl-2,3-dimethylbenzene-1,4-diol (R10624, EC 5.5.1.24). Catalysed by tocopherol cyclase: 127320950.
Step 10: gamma-Tocotrienol <=> alpha-Tocotrienol. S-Adenosyl-L-methionine + gamma-Tocotrienol <=> S-Adenosyl-L-homocysteine + alpha-Tocotrienol (R10491, EC 2.1.1.95). Catalysed by tocopherol O-methyltransferase: 127306535.
Step 11: From the product of step 7: 6-Geranylgeranyl-2-methylbenzene-1,4-diol <=> delta-Tocotrienol. delta-Tocotrienol <=> 6-Geranylgeranyl-2-methylbenzene-1,4-diol (R10623, EC 5.5.1.24). Catalysed by tocopherol cyclase: 127320950.
Step 12: delta-Tocotrienol <=> beta-Tocotrienol. S-Adenosyl-L-methionine + delta-Tocotrienol <=> S-Adenosyl-L-homocysteine + beta-Tocotrienol (R10492, EC 2.1.1.95). Catalysed by tocopherol O-methyltransferase: 127306535.

[Lycopene biosynthesis, geranylgeranyl-PP => lycopene (module M00097, complete in this genome)]
Step 1: Geranylgeranyl diphosphate <=> Prephytoene diphosphate. 2 Geranylgeranyl diphosphate <=> Diphosphate + Prephytoene diphosphate (R02065, EC 2.5.1.32). Catalysed by 15-cis-phytoene synthase: 127298489, 127302899, 127314186, 139829728.
Step 2: Prephytoene diphosphate <=> 15-cis-Phytoene. Prephytoene diphosphate <=> Diphosphate + 15-cis-Phytoene (R04218, EC 2.5.1.32). Catalysed by 15-cis-phytoene synthase: 127298489, 127302899, 127314186, 139829728.
Step 3: 15-cis-Phytoene <=> 15,9'-dicis-Phytofluene. 15-cis-Phytoene + Plastoquinone <=> 15,9'-dicis-Phytofluene + Plastoquinol (R09653, EC 1.3.5.5). Catalysed by 15-cis-phytoene desaturase: 127296996.
Step 4: 15,9'-dicis-Phytofluene <=> 9,15,9'-tricis-zeta-Carotene. 15,9'-dicis-Phytofluene + Plastoquinone <=> 9,15,9'-tricis-zeta-Carotene + Plastoquinol (R09654, EC 1.3.5.5). Catalysed by 15-cis-phytoene desaturase: 127296996.
Step 5: 9,15,9'-tricis-zeta-Carotene <=> 9,9'-dicis-zeta-Carotene (R09655, EC 5.2.1.12). Catalysed by zeta-carotene isomerase: 127345546.
Step 6: 9,9'-dicis-zeta-Carotene <=> 7,9,9'-tricis-Neurosporene. 9,9'-dicis-zeta-Carotene + Quinone <=> 7,9,9'-tricis-Neurosporene + Hydroquinone (R09656, EC 1.3.5.6). Catalysed by zeta-carotene desaturase: 127321959.
Step 7: 7,9,9'-tricis-Neurosporene <=> 7,9,7',9'-tetracis-Lycopene. 7,9,9'-tricis-Neurosporene + Quinone <=> 7,9,7',9'-tetracis-Lycopene + Hydroquinone (R09658, EC 1.3.5.6). Catalysed by zeta-carotene desaturase: 127321959.
Step 8: 7,9,7',9'-tetracis-Lycopene <=> Lycopene (R07512, EC 5.2.1.13). Catalysed by prolycopene isomerase: 127295171.
Step 9: From the product of step 2: 15-cis-Phytoene <=> all-trans-Phytofluene. Reaction R09692. No gene is listed for this step.
Step 10: all-trans-Phytofluene <=> all-trans-zeta-Carotene. all-trans-Phytofluene + Acceptor <=> all-trans-zeta-Carotene + Reduced acceptor (R04787, EC 1.3.5.5). Catalysed by 15-cis-phytoene desaturase: 127296996.
Step 11: all-trans-zeta-Carotene <=> all-trans-Neurosporene. all-trans-zeta-Carotene + Reduced acceptor + Oxygen <=> all-trans-Neurosporene + 2 H2O + Acceptor (R04798, EC 1.3.5.6). Catalysed by zeta-carotene desaturase: 127321959.
Step 12: all-trans-Neurosporene <=> Lycopene. all-trans-Neurosporene + Reduced acceptor + Oxygen <=> Lycopene + Acceptor + 2 H2O (R04800, EC 1.3.5.6). Catalysed by zeta-carotene desaturase: 127321959.

[Photorespiration (module M00532, complete in this genome)]
Step 1: D-Ribulose 1,5-bisphosphate <=> 2-Phosphoglycolate + 3-Phospho-D-glycerate. D-Ribulose 1,5-bisphosphate + Oxygen <=> 3-Phospho-D-glycerate + 2-Phosphoglycolate (R03140, EC 4.1.1.39). Catalysed by ribulose-bisphosphate carboxylase large chain: rbcL (5696636); ribulose-bisphosphate carboxylase small chain: 127296254, 127331103, 127331104, 127331107, 127331108, 127331180.
Step 2: 2-Phosphoglycolate <=> Glycolate. 2-Phosphoglycolate + H2O <=> Glycolate + Orthophosphate (R01334, EC 3.1.3.18). Catalysed by phosphoglycolate phosphatase: 127300431, 127335358.
Step 3: Glycolate + Oxygen <=> Glyoxylate + Hydrogen peroxide (R00475, EC 1.1.3.15). Catalysed by (S)-2-hydroxy-acid oxidase: 127292510, 127332669, 127333797, 127337067.
Step 4: Hydrogen peroxide <=> Oxygen. 2 Hydrogen peroxide <=> Oxygen + 2 H2O (R00009, EC 1.11.1.6). Catalysed by catalase: 127297202, 127308828, 127313655.
Step 5: From the product of step 3: Glyoxylate + L-Glutamate <=> 2-Oxoglutarate + Glycine. Glycine + 2-Oxoglutarate <=> Glyoxylate + L-Glutamate (R00372, EC 2.6.1.4, 2.6.1.44). Catalysed by alanine-glyoxylate transaminase / (R)-3-amino-2-methylpropionate-pyruvate transaminase: 127296920, 127319278, 127331565; alanine-glyoxylate transaminase / serine-glyoxylate transaminase / serine-pyruvate transaminase: 127316893; glutamate--glyoxylate aminotransferase: 127334108.
* Alternative to step 5: Glyoxylate => Glycine. L-Alanine + Glyoxylate <=> Pyruvate + Glycine (R00369, EC 2.6.1.44). Catalysed by alanine-glyoxylate transaminase / (R)-3-amino-2-methylpropionate-pyruvate transaminase: 127296920, 127319278, 127331565; alanine-glyoxylate transaminase / serine-glyoxylate transaminase / serine-pyruvate transaminase: 127316893; glutamate--glyoxylate aminotransferase: 127334108.
Step 6: Glycine <=> L-Serine. 5,10-Methylenetetrahydrofolate + Glycine + H2O <=> Tetrahydrofolate + L-Serine (R00945, EC 2.1.2.1). Catalysed by glycine hydroxymethyltransferase: 127293668, 127295011, 127327809, 127344183, 127345899.
Step 7: L-Serine + Glyoxylate <=> Hydroxypyruvate + Glycine (R00588, EC 2.6.1.45). Catalysed by alanine-glyoxylate transaminase / serine-glyoxylate transaminase / serine-pyruvate transaminase: 127316893.
Step 8: Hydroxypyruvate <=> D-Glycerate. D-Glycerate + NAD+ <=> Hydroxypyruvate + NADH + H+ (R01388, EC 1.1.1.29, 1.1.1.81). Catalysed by glycerate dehydrogenase: 139831944; glyoxylate/hydroxypyruvate reductase: 127320779, 127330970, 127330975, 127330977, 127330990, 127330991. Alternatively: D-Glycerate + NADP+ <=> Hydroxypyruvate + NADPH + H+ (R01392, EC 1.1.1.79, 1.1.1.81). Catalysed by glyoxylate/hydroxypyruvate reductase: 127320779, 127330970, 127330975, 127330977, 127330990, 127330991; glyoxylate/succinic semialdehyde reductase: 127334449, 127342710.
Step 9: D-Glycerate <=> 3-Phospho-D-glycerate. ATP + D-Glycerate <=> ADP + 3-Phospho-D-glycerate (R01514, EC 2.7.1.31). Catalysed by D-glycerate 3-kinase: 127343359.
Step 10: From the product of step 7: Glycine <=> Ammonia. Glycine + Tetrahydrofolate + NAD+ <=> 5,10-Methylenetetrahydrofolate + Ammonia + CO2 + NADH + H+ (R01221, EC 1.4.1.27). Catalysed by glycine cleavage system P protein (glycine dehydrogenase): 127343572; dihydrolipoyl dehydrogenase: 127291795, 127292417, 127326972, 127327076; glycine cleavage system T protein (aminomethyltransferase): 127337074; glycine cleavage system H protein: 127305771, 127308002.

[Valine/isoleucine biosynthesis, pyruvate => valine / 2-oxobutanoate => isoleucine (module M00019, complete in this genome)]
Step 1: Pyruvate <=> (S)-2-Acetolactate. (S)-2-Acetolactate + CO2 <=> 2 Pyruvate (R00226, EC 2.2.1.6). Catalysed by acetolactate synthase I/II/III large subunit: 127343588; acetolactate synthase I/III small subunit: 127293974, 127307164.
Step 2: (S)-2-Acetolactate <=> 3-Hydroxy-3-methyl-2-oxobutanoic acid (R05071, EC 1.1.1.86). Catalysed by ketol-acid reductoisomerase: 127327757, 127343161.
Step 3: 3-Hydroxy-3-methyl-2-oxobutanoic acid <=> (R)-2,3-Dihydroxy-3-methylbutanoate. (R)-2,3-Dihydroxy-3-methylbutanoate + NADP+ <=> 3-Hydroxy-3-methyl-2-oxobutanoic acid + NADPH + H+ (R04440, EC 1.1.1.86). Catalysed by ketol-acid reductoisomerase: 127327757, 127343161.
* Alternative to steps 2-3: (S)-2-Acetolactate => (R)-2,3-Dihydroxy-3-methylbutanoate. (R)-2,3-Dihydroxy-3-methylbutanoate + NADP+ <=> (S)-2-Acetolactate + NADPH + H+ (R04439, EC 1.1.1.86). Catalysed by ketol-acid reductoisomerase: 127327757, 127343161.
Step 4: (R)-2,3-Dihydroxy-3-methylbutanoate <=> 3-Methyl-2-oxobutanoic acid. (R)-2,3-Dihydroxy-3-methylbutanoate <=> 3-Methyl-2-oxobutanoic acid + H2O (R04441, EC 4.2.1.9). Catalysed by dihydroxy-acid dehydratase: 127315686.
Step 5: 3-Methyl-2-oxobutanoic acid <=> L-Valine. L-Valine + 2-Oxoglutarate <=> 3-Methyl-2-oxobutanoic acid + L-Glutamate (R01214, EC 2.6.1.42). Catalysed by branched-chain amino acid aminotransferase: 127296318, 127299051, 127308473, 127321801, 127335970.
Step 6: New starting compound: 2-Oxobutanoate <=> (S)-2-Aceto-2-hydroxybutanoate. Pyruvate + 2-Oxobutanoate <=> (S)-2-Aceto-2-hydroxybutanoate + CO2 (R08648, EC 2.2.1.6). Catalysed by acetolactate synthase I/II/III large subunit: 127343588; acetolactate synthase I/III small subunit: 127293974, 127307164.
Step 7: (S)-2-Aceto-2-hydroxybutanoate <=> (R)-3-Hydroxy-3-methyl-2-oxopentanoate (R05069, EC 1.1.1.86). Catalysed by ketol-acid reductoisomerase: 127327757, 127343161.
Step 8: (R)-3-Hydroxy-3-methyl-2-oxopentanoate <=> (R)-2,3-Dihydroxy-3-methylpentanoate. (R)-2,3-Dihydroxy-3-methylpentanoate + NADP+ <=> (R)-3-Hydroxy-3-methyl-2-oxopentanoate + NADPH + H+ (R05068, EC 1.1.1.86). Catalysed by ketol-acid reductoisomerase: 127327757, 127343161.
Step 9: (R)-2,3-Dihydroxy-3-methylpentanoate <=> (S)-3-Methyl-2-oxopentanoic acid. (R)-2,3-Dihydroxy-3-methylpentanoate <=> (S)-3-Methyl-2-oxopentanoic acid + H2O (R05070, EC 4.2.1.9). Catalysed by dihydroxy-acid dehydratase: 127315686.
Step 10: (S)-3-Methyl-2-oxopentanoic acid <=> L-Isoleucine. L-Isoleucine + 2-Oxoglutarate <=> (S)-3-Methyl-2-oxopentanoic acid + L-Glutamate (R02199, EC 2.6.1.42). Catalysed by branched-chain amino acid aminotransferase: 127296318, 127299051, 127308473, 127321801, 127335970.

[Histidine biosynthesis, PRPP => histidine (module M00026, complete in this genome)]
Step 1: 5-Phospho-alpha-D-ribose 1-diphosphate <=> 1-(5-Phospho-D-ribosyl)-ATP. 1-(5-Phospho-D-ribosyl)-ATP + Diphosphate <=> ATP + 5-Phospho-alpha-D-ribose 1-diphosphate (R01071, EC 2.4.2.17). Catalysed by ATP phosphoribosyltransferase: 127297163.
Step 2: 1-(5-Phospho-D-ribosyl)-ATP <=> Phosphoribosyl-AMP. 1-(5-Phospho-D-ribosyl)-ATP + H2O <=> Phosphoribosyl-AMP + Diphosphate (R04035, EC 3.6.1.31). Catalysed by phosphoribosyl-AMP cyclohydrolase / phosphoribosyl-ATP pyrophosphohydrolase: 127342522.
Step 3: Phosphoribosyl-AMP <=> 5-(5-Phospho-D-ribosylaminoformimino)-1-(5-phosphoribosyl)-imidazole-4-carboxamide. Phosphoribosyl-AMP + H2O <=> 5-(5-Phospho-D-ribosylaminoformimino)-1-(5-phosphoribosyl)-imidazole-4-carboxamide (R04037, EC 3.5.4.19). Catalysed by phosphoribosyl-AMP cyclohydrolase / phosphoribosyl-ATP pyrophosphohydrolase: 127342522.
Step 4: 5-(5-Phospho-D-ribosylaminoformimino)-1-(5-phosphoribosyl)-imidazole-4-carboxamide <=> N-(5'-Phospho-D-1'-ribulosylformimino)-5-amino-1-(5''-phospho-D-ribosyl)-4-imidazolecarboxamide (R04640, EC 5.3.1.16). Catalysed by phosphoribosylformimino-5-aminoimidazole carboxamide ribotide isomerase: 127314911.
Step 5: N-(5'-Phospho-D-1'-ribulosylformimino)-5-amino-1-(5''-phospho-D-ribosyl)-4-imidazolecarboxamide <=> D-erythro-1-(Imidazol-4-yl)glycerol 3-phosphate. N-(5'-Phospho-D-1'-ribulosylformimino)-5-amino-1-(5''-phospho-D-ribosyl)-4-imidazolecarboxamide + L-Glutamine <=> D-erythro-1-(Imidazol-4-yl)glycerol 3-phosphate + 1-(5'-Phosphoribosyl)-5-amino-4-imidazolecarboxamide + L-Glutamate (R04558, EC 4.3.2.10). Catalysed by imidazole glycerol-phosphate synthase: 127296185.
Step 6: D-erythro-1-(Imidazol-4-yl)glycerol 3-phosphate <=> 3-(Imidazol-4-yl)-2-oxopropyl phosphate. D-erythro-1-(Imidazol-4-yl)glycerol 3-phosphate <=> 3-(Imidazol-4-yl)-2-oxopropyl phosphate + H2O (R03457, EC 4.2.1.19). Catalysed by imidazoleglycerol-phosphate dehydratase: 127296166, 127336156.
Step 7: 3-(Imidazol-4-yl)-2-oxopropyl phosphate <=> L-Histidinol phosphate. L-Histidinol phosphate + 2-Oxoglutarate <=> 3-(Imidazol-4-yl)-2-oxopropyl phosphate + L-Glutamate (R03243, EC 2.6.1.9). Catalysed by histidinol-phosphate aminotransferase: 127306471.
Step 8: L-Histidinol phosphate <=> L-Histidinol. L-Histidinol phosphate + H2O <=> L-Histidinol + Orthophosphate (R03013, EC 3.1.3.15). Catalysed by inositol-phosphate phosphatase / L-galactose 1-phosphate phosphatase / histidinol-phosphatase: 127342405.
Step 9: L-Histidinol <=> L-Histidinal. L-Histidinol + NAD+ <=> L-Histidinal + NADH + H+ (R03012, EC 1.1.1.23). Catalysed by histidinol dehydrogenase: 127334687.
Step 10: L-Histidinal <=> L-Histidine. L-Histidinal + H2O + NAD+ <=> L-Histidine + NADH + H+ (R01163, EC 1.1.1.23). Catalysed by histidinol dehydrogenase: 127334687.

[Heme biosynthesis, plants and bacteria, glutamate => heme (module M00121, complete in this genome)]
Step 1: L-Glutamate <=> L-Glutamyl-tRNA(Glu). tRNA(Glu) + L-Glutamate + ATP <=> L-Glutamyl-tRNA(Glu) + Diphosphate + AMP (R05578, EC 6.1.1.17). Catalysed by glutamyl-tRNA synthetase: 127307298, 127308683, 127342462.
Step 2: L-Glutamyl-tRNA(Glu) <=> (S)-4-Amino-5-oxopentanoate. L-Glutamyl-tRNA(Glu) + NADPH + H+ <=> (S)-4-Amino-5-oxopentanoate + tRNA(Glu) + NADP+ (R04109, EC 1.2.1.70). Catalysed by glutamyl-tRNA reductase: 127302810, 127302821, 127344207.
Step 3: (S)-4-Amino-5-oxopentanoate <=> 5-Aminolevulinate. 5-Aminolevulinate <=> (S)-4-Amino-5-oxopentanoate (R02272, EC 5.4.3.8). Catalysed by glutamate-1-semialdehyde 2,1-aminomutase: 127316602.
Step 4: 5-Aminolevulinate <=> Porphobilinogen. 2 5-Aminolevulinate <=> Porphobilinogen + 2 H2O (R00036, EC 4.2.1.24). Catalysed by porphobilinogen synthase: 127308430, 127312576.
Step 5: Porphobilinogen <=> Hydroxymethylbilane. 4 Porphobilinogen + H2O <=> Hydroxymethylbilane + 4 Ammonia (R00084, EC 2.5.1.61). Catalysed by hydroxymethylbilane synthase: 127307950.
Step 6: Hydroxymethylbilane <=> Uroporphyrinogen III. Hydroxymethylbilane <=> Uroporphyrinogen III + H2O (R03165, EC 4.2.1.75). Catalysed by uroporphyrinogen-III synthase: 127297015.
Step 7: Uroporphyrinogen III <=> Coproporphyrinogen III. Uroporphyrinogen III <=> Coproporphyrinogen III + 4 CO2 (R03197, EC 4.1.1.37). Catalysed by uroporphyrinogen decarboxylase: 127294891, 127342993.
Step 8: Coproporphyrinogen III <=> Protoporphyrinogen IX. Coproporphyrinogen III + Oxygen <=> Protoporphyrinogen IX + 2 CO2 + 2 H2O (R03220, EC 1.3.3.3). Catalysed by coproporphyrinogen III oxidase: 127314528, 127336253.
Step 9: Protoporphyrinogen IX <=> Protoporphyrin. Protoporphyrinogen IX + 3 Oxygen <=> Protoporphyrin + 3 Hydrogen peroxide (R03222, EC 1.3.3.4). Catalysed by protoporphyrinogen/coproporphyrinogen III oxidase: 127335349, 127342592.
Step 10: Protoporphyrin <=> Heme. Protoporphyrin + Fe2+ <=> Heme + 2 H+ (R00310, EC 4.98.1.1). Catalysed by protoporphyrin/coproporphyrin ferrochelatase: 127299758, 127300579, 127303222.
